AGORA2 Streptococcus sobrinus TCI 28: Vitamin B2 metabolism
Organism: Streptococcus sobrinus TCI 28
5 reactions and 5 genes.

1. Ferroxidase (FERO), EC 1.16.3.1
   4 Fe2+ + 4 H+ + O2 -> 4 Fe3+ + 2 H2O  (cytosol)
   Genes: K11_RS0101840

2. GTP diphosphokinase (GTPDPK), EC 2.7.6.5
   ATP + GTP -> AMP + Guanosine 3-diphosphate 5-triphosphate + H+  (cytosol)
   Genes: K11_RS0109645 or K11_RS0101050

3. 5-Nucleotidase (dTMP) (NTD5_a), EC 3.1.3.35, 3.1.3.5, 3.1.3.89
   H2O + NMN -> phosphate + N-Ribosylnicotinamide  (cytosol)
   Genes: K11_RS0106400

4. Riboflavin Kinase (RBFK), EC 2.7.1.26
   ATP + Riboflavin -> ADP + FMN + H+  (cytosol)
   Genes: K11_RS0101640 and K11_RS0101640

5. FMN Adenylyltransferase (FMNAT), EC 2.7.7.2
   ATP + FMN + H+ -> FAD + Diphosphate  (cytosol)
   Genes: K11_RS0101640 and K11_RS0101640

Genes: K11_RS0101840, K11_RS0101640, K11_RS0109645, K11_RS0101050, K11_RS0106400